One subsystem of AGORA2 Staphylococcus aureus M0994, a genome-scale metabolic model of Staphylococcus aureus M0994, version 2.01: 10 reactions and 8 genes.

- ATP + Nicotinamide adenine dinucleotide → ADP + proton + Nicotinamide adenine dinucleotide phosphate in the cytosol. NAD Kinase (EC 2.7.1.23), encoded by WUQ_RS06425.
- dTTP + Nicotinamide adenine dinucleotide → dTDP + proton + Nicotinamide adenine dinucleotide phosphate in the cytosol. NAD kinase (dTTP) (EC 2.7.1.23), encoded by WUQ_RS06425.
- hydrogenphosphate + N-Ribosylnicotinamide ⇌ proton + Nicotinamide + alpha-D-Ribose 1-phosphate in the cytosol. Purine-Nucleoside Phosphorylase (EC 2.4.2.-, 2.4.2.1), encoded by WUQ_RS15825 or WUQ_RS12400.
- Water + Nicotinamide → Nicotinate + Ammonium in the cytosol. nicotinamidase (EC 3.5.1.19), encoded by WUQ_RS11420.
- proton + Nicotinate + 5-Phospho-alpha-D-ribose 1-diphosphate → Nicotinate D-ribonucleotide + Diphosphate in the cytosol. NAPRTase (EC 2.4.2.11), encoded by WUQ_RS11395.
- ATP + proton + Nicotinate D-ribonucleotide → Deamino-NAD+ + Diphosphate in the cytosol. Nicotinate-Nucleotide Adenylyltransferase (EC 2.7.7.1, 2.7.7.18), encoded by 1169258.3.1118_4.peg.
- ATP + Deamino-NAD+ + Ammonium → AMP + proton + Nicotinamide adenine dinucleotide + Diphosphate in the cytosol. NAD synthase (nh3) (EC 6.3.1.5, 6.3.5.1), encoded by 1169258.3.1438.peg.
- 5,6-Dimethylbenzimidazole + Nicotinate D-ribonucleotide → N1-(5-Phospho-alpha-D-ribosyl)-5,6-dimethylbenzimidazole + proton + Nicotinate in the cytosol. Nicotinate-nucleotide dimethylbenzimidazole phosphoribosyltransferase (EC 2.4.2.21), no gene assigned.
- proton + Nicotinate + alpha-D-Ribose 1-phosphate ⇌ Nicotinate D-ribonucleoside + hydrogenphosphate in the cytosol. nucleotide phosphatase (EC 2.4.2.1), encoded by WUQ_RS12400 or WUQ_RS15825.
- Water + Nicotinate D-ribonucleotide → Nicotinate D-ribonucleoside + hydrogenphosphate in the cytosol. Nicotinate D-Ribonucleotide Phosphohydrolase (EC 3.1.3.-, 3.1.3.5), encoded by WUQ_RS15350.

Subsystem: NAD metabolism